One subsystem of 6D03 (sirno/niche_expansion_data), a genome-scale metabolic model of an organism or community that the file does not name: 3 reactions and 2 genes.
The model file names no subsystems; reactions are grouped by the subsystem or pathway that their identifiers have in BiGG, VMH, KEGG or MetaCyc, so a group may be only a fragment of its pathway.

1. Pyruvate carboxylase, EC 6.4.1.1
   ATP + Bicarbonate + Pyruvate => ADP + H+ + Oxaloacetate + Phosphate  (cytosol)
   Genes: SEED_fig_666_1451_peg_23

2. Pyruvate dehydrogenase (dihydrolipoamide dehydrogenase) reversible, EC 1.8.1.4
   NAD+ + Dihydrolipoamide => H+ + NADH + Lipoamide  (cytosol)
   Genes: SEED_fig_666_1451_peg_547

3. Oxoglutarate dehydrogenase (lipoamide), EC 1.2.4.2
   2-Oxoglutarate + H+ + Lipoamide <=> CO2 + S Succinyldihydrolipoamide  (cytosol)

Subsystem: TCA cycle